heterolactic fermentation in Lactiplantibacillus plantarum WCFS1
Subsystem of LPL_RA9 (Devlin-Moyer/macaw), a genome-scale metabolic model of Lactiplantibacillus plantarum WCFS1. It holds 16 reactions and 24 genes.

- D-ribulose 5-phosphate <=> D-xylulose 5-phosphate in the system. ribulose phosphate 3-epimerase;ribulose-phosphate 3-epimerase;pentose-5-phosphate 3-epimerase (EC 5.1.3.1), encoded by lp_1621.
- phosphate + D-xylulose 5-phosphate => acetyl phosphate + D-glyceraldehyde 3-phosphate + H2O in the system. D-xylulose-5-phosphate D-glyceraldehyde-3-phosphate-lyase (adding phosphate acetyl-phosphate-forming);D-xylulose 5-phosphate phosphoketolase;xylulose-5-phosphate phosphoketolase (EC 4.1.2.9), encoded by lp_2659 or lp_3551.
- acetyl-CoA + phosphate <=> acetyl phosphate + coenzyme A in the system. phosphotransacetylase;phosphate acetyltransferase (EC 2.3.1.8), encoded by lp_0807.
- D-glyceraldehyde 3-phosphate + NAD+ + phosphate <=> 3-phospho-D-glyceroyl-phosphate + NADH + H+ in the system. glyceraldehyde-3-phosphate dehydrogenase;glyceraldehyde 3-phosphate dehydrogenase;NAD+-dependent glyceraldehyde-3-phosphate dehydrogenase;NAD-dependent glyceraldehyde-3-phosphate dehydrogenase (EC 1.2.1.12), encoded by lp_0789.
- ATP + 3-phospho-D-glycerate <=> ADP + 3-phospho-D-glyceroyl-phosphate in the system. phosphoglycerate kinase;3-phosphoglycerate kinase (EC 2.7.2.3), encoded by lp_0790.
- 2-phospho-D-glycerate <=> phosphoenolpyruvate + H2O in the system. enolase;phosphoglycerate enolase;phosphopyruvate hydratase (EC 4.2.1.11), encoded by lp_0792 or lp_1920.
- ADP + phosphoenolpyruvate + H+ => ATP + pyruvate in the system. pyruvate kinase (EC 2.7.1.40), encoded by lp_1897.
- (S)-lactate + NAD+ <=> NADH + H+ + pyruvate in the system. L-lactate dehydrogenase (EC 1.1.1.27), encoded by lp_0350 or lp_0537 or lp_1101 or lp_1245 or lp_2349.
- NADH + H+ + pyruvate => (R)-lactate + NAD+ in the system. D-lactate dehydrogenase (EC 1.1.1.28), encoded by lp_0874 or lp_2057.
- ATP + D-Glucose => ADP + D-glucose-6-phosphate + H+ in the system. alpha-D-glucopyranose 6-kinase;ATP:D-glucose 6-phosphotransferase;glucokinase;hexokinase (EC 2.7.1.1, 2.7.1.2), encoded by lp_1573.
- D-glucose-6-phosphate <=> beta-D-fructofuranose 6-phosphate in the system. phosphoglucose isomerase;glucose-6-phosphate isomerase;Glucose-6-phosphate isomerase;glucose 6-phosphate isomerase;phosphohexose isomerase (EC 5.3.1.9), encoded by lp_2502.
- D-glucose-6-phosphate + NADP+ => 6-phospho D-glucono-1,5-lactone + NADPH + H+ in the system. glucose-6-phosphate dehydrogenase;glucose-6-phosphate 1-dehydrogenase;NADP+-dependent glucose-6-phosphate dehydrogenase (EC 1.1.1.49), encoded by lp_2681.
- ATP + beta-D-fructofuranose => ADP + beta-D-fructofuranose 6-phosphate + H+ in the system. manno(fructo)kinase;fructokinase;ATP:D-fructose 6-phosphotransferase (EC 2.7.1.4), encoded by lp_0184 or lp_3637.
- 2-phospho-D-glycerate <=> 3-phospho-D-glycerate in the system. 2,3-bisphosphoglycerate-dependent phosphoglycerate mutase (EC 5.4.2.11), encoded by lp_0597 or lp_3170.
- ethanol + NAD+ <=> acetaldehyde + NADH + H+ in the system. alcohol dehydrogenase;ethanol dehydrogenase;NAD-dependent alcohol dehydrogenase;ethanol:NAD+ oxidoreductase (EC 1.1.1.1), encoded by lp_3662.
- acetaldehyde + coenzyme A + NAD+ <=> acetyl-CoA + NADH + H+ in the system. acetaldehyde dehydrogenase;acetaldehyde dehydrogenase (acetylating);acylating aldehyde dehydrogenase;acetaldehyde dehydrogenase (acylating) (EC 1.2.1.10), encoded by lp_3662.